Generated from BioCyc Pathway/Genome Database (streppneumo/isp): superpathway of branched chain amino acid biosynthesis
Organism: an organism or community that the file does not name
10 reactions.
The model file names no subsystems; reactions are grouped by the subsystem or pathway that their identifiers have in BiGG, VMH, KEGG or MetaCyc, so a group may be only a fragment of its pathway.

1. L-Leucine:2-oxoglutarate aminotransferase
   L-leucine: C6H13NO2 + 2-oxoglutarate: C5H4O5 <-> L-glutamate: C5H8NO4 + 4-methyl-2-oxopentanoate: C6H9O3  (CCO-CYTOSOL)

2. L-Isoleucine:2-oxoglutarate aminotransferase
   L-isoleucine: C6H13NO2 + 2-oxoglutarate: C5H4O5 <-> L-glutamate: C5H8NO4 + (S)-3-methyl-2-oxopentanoate: C6H9O3  (CCO-CYTOSOL)

3. 2-Oxo-4-methyl-3-carboxypentanoate decarboxylation
   H+: H + (2S)-2-isopropyl-3-oxosuccinate: C7H8O5 -> 4-methyl-2-oxopentanoate: C6H9O3 + CO2: CO2  (CCO-CYTOSOL)

4. (S)-2-acetolactate pyruvate-lyase (carboxylating)
   H+: H + 2 pyruvate: C3H3O3 -> (S)-2-acetolactate: C5H7O4 + CO2: CO2  (CCO-CYTOSOL)

5. (R)-2,3-Dihydroxy-3-methylbutanoate:NADP+ oxidoreductase (isomerizing)
   (S)-2-acetolactate: C5H7O4 + NADPH: C21H26N7O17P3 + H+: H -> 2,3-dihydroxy-3-methylbutanoate: C5H9O4 + NADP+: C21H25N7O17P3  (CCO-CYTOSOL)

6. (R)-2,3-Dihydroxy-3-methylbutanoate hydro-lyase
   2,3-dihydroxy-3-methylbutanoate: C5H9O4 -> 3-methyl-2-oxobutanoate: C5H7O3 + H2O: H2O  (CCO-CYTOSOL)

7. 3-Isopropylmalate hydro-lyase
   2-isopropylmaleate: C7H8O4 + H2O: H2O -> (2R,3S)-3-isopropylmalate: C7H10O5  (CCO-CYTOSOL)

8. 2-aceto-2-hydroxybutanoate synthase
   H+: H + pyruvate: C3H3O3 + 2-oxobutanoate: C4H5O3 -> 2-aceto-2-hydroxy-butanoate: C6H9O4 + CO2: CO2  (CCO-CYTOSOL)

9. ketol-acid reductoisomerase (2-Acetolactate)
   H+: H + 2-aceto-2-hydroxy-butanoate: C6H9O4 + NADPH: C21H26N7O17P3 -> 2,3-dihydroxy-3-methylvalerate: C6H11O4 + NADP+: C21H25N7O17P3  (CCO-CYTOSOL)

10. (R)-2,3-Dihydroxy-3-methylpentanoate hydro-lyase
   2,3-dihydroxy-3-methylvalerate: C6H11O4 -> (S)-3-methyl-2-oxopentanoate: C6H9O3 + H2O: H2O  (CCO-CYTOSOL)